Cysteine and methionine metabolism - Thermofilum adornatum 1910b
KEGG pathway thb00270
Organism: Thermofilum adornatum 1910b (Prokaryotes > Archaea > Thermoproteota > Thermofilum)
Derived from the reference map by orthology, which does not show that the pathway is active here.
Class: Metabolism > Amino acid metabolism

Cysteine and methionine are sulfur-containing amino acids. Cysteine is synthesized from serine through different pathways in different organism groups. In bacteria and plants, cysteine is converted from serine (via acetylserine) by transfer of hydrogen sulfide. In animals, methionine-derived homocysteine is used as sulfur source and its condensation product with serine (cystathionine) is converted to cysteine. Cysteine is metabolized to pyruvate in multiple routes. Methionine is an essential amino acid, which animals cannot synthesize. In bacteria and plants, methionine is synthesized from aspartate. S-Adenosylmethionine (SAM), synthesized from methionine and ATP, is a methyl group donor in many important transfer reactions including DNA methylation for regulation of gene expression. SAM may also be used to regenerate methionine in the methionine salvage pathway.

Methionine degradation (module M00035, complete in this genome)
1. L-Methionine => S-Adenosyl-L-methionine. Orthophosphate + Diphosphate + S-Adenosyl-L-methionine <=> ATP + L-Methionine + H2O (R00177, EC 2.5.1.6). Catalysed by S-adenosylmethionine synthetase: N186_05045.
2. S-Adenosyl-L-methionine => S-Adenosyl-L-homocysteine. S-Adenosyl-L-methionine + DNA cytosine <=> S-Adenosyl-L-homocysteine + 5-Methylcytosine in DNA (R04858, EC 2.1.1.37). Catalysed by DNA (cytosine-5)-methyltransferase 1: N186_03720, N186_03105.
3. S-Adenosyl-L-homocysteine => L-Homocysteine. S-Adenosyl-L-homocysteine + H2O <=> Adenosine + L-Homocysteine (R00192, EC 3.13.2.1). Catalysed by adenosylhomocysteinase: N186_04440.
4. L-Serine + L-Homocysteine => L-Cystathionine. L-Serine + L-Homocysteine <=> L-Cystathionine + H2O (R01290, EC 4.2.1.22). Catalysed by cysteine synthase / O-phosphoserine sulfhydrylase / cystathionine beta-synthase: N186_00700.

Further reactions
S-Adenosyl-L-methionine => S-Adenosylmethioninamine. S-Adenosyl-L-methionine + H+ <=> S-Adenosylmethioninamine + CO2 (R00178, EC 4.1.1.50). Catalysed by S-adenosylmethionine decarboxylase: N186_03500.
S-Adenosylmethioninamine => 5'-Methylthioadenosine. S-Adenosylmethioninamine + Putrescine <=> 5'-Methylthioadenosine + Spermidine (R01920, EC 2.5.1.16). Catalysed by spermidine synthase: N186_00095, N186_01520.
5'-Methylthioadenosine => S-Methyl-5-thio-D-ribose 1-phosphate. 5'-Methylthioadenosine + Orthophosphate <=> Adenine + S-Methyl-5-thio-D-ribose 1-phosphate (R01402, EC 2.4.2.28). Catalysed by 5'-methylthioadenosine phosphorylase: N186_04445, N186_01225, N186_01235, N186_01550.
S-Methyl-5-thio-D-ribose 1-phosphate <=> S-Methyl-5-thio-D-ribulose 1-phosphate (R04420, EC 5.3.1.23). Catalysed by methylthioribose-1-phosphate isomerase: N186_02140.
L-Homocysteine => L-Methionine. 5-Methyltetrahydropteroyltri-L-glutamate + L-Homocysteine <=> Tetrahydropteroyltri-L-glutamate + L-Methionine (R04405, EC 2.1.1.14). Catalysed by 5-methyltetrahydropteroyltriglutamate--homocysteine methyltransferase: N186_00670.
O-Acetyl-L-serine + Hydrogen sulfide => L-Cysteine. O-Acetyl-L-serine + Hydrogen sulfide <=> L-Cysteine + Acetate (R00897, EC 2.5.1.47, 2.5.1.65). Catalysed by cysteine synthase: N186_08585; cysteine synthase / O-phosphoserine sulfhydrylase / cystathionine beta-synthase: N186_00700.
5'-Methylthioadenosine => 5'-S-Methyl-5'-thioinosine. 5'-Methylthioadenosine + H2O <=> 5'-S-Methyl-5'-thioinosine + Ammonia (R09660, EC 3.5.4.31). Catalysed by 5-methylthioadenosine/S-adenosylhomocysteine deaminase: N186_09040, N186_01220.
S-Inosyl-L-homocysteine => S-Adenosyl-L-homocysteine. S-Adenosyl-L-homocysteine + H2O <=> S-Inosyl-L-homocysteine + Ammonia (R00193, EC 3.5.4.28). Catalysed by 5-methylthioadenosine/S-adenosylhomocysteine deaminase: N186_09040, N186_01220.
3-Sulfino-L-alanine => 3-Sulfinylpyruvate. 3-Sulfino-L-alanine + 2-Oxoglutarate <=> 3-Sulfinylpyruvate + L-Glutamate (R02619, EC 2.6.1.1). Catalysed by aspartate aminotransferase: N186_09070, N186_01320, N186_02185.
L-Cysteine <=> Mercaptopyruvate. L-Cysteine + 2-Oxoglutarate <=> Mercaptopyruvate + Glutamate (R00896, EC 2.6.1.1). Catalysed by aspartate aminotransferase: N186_09070, N186_01320, N186_02185.
L-Cysteate <=> 3-Sulfopyruvate. L-Cysteate + 2-Oxoglutarate <=> 3-Sulfopyruvate + L-Glutamate (R02433, EC 2.6.1.1). Catalysed by aspartate aminotransferase: N186_09070, N186_01320, N186_02185.
L-Serine => O-Phospho-L-serine. ADP + L-Serine <=> AMP + O-Phospho-L-serine (R12342, EC 2.7.1.226). Catalysed by L-serine kinase (ADP): N186_05155.
O-Phospho-L-serine => L-Cysteine. O-Phospho-L-serine + Hydrogen sulfide <=> L-Cysteine + Orthophosphate (R07274, EC 2.5.1.47, 2.5.1.65). Catalysed by cysteine synthase: N186_08585; cysteine synthase / O-phosphoserine sulfhydrylase / cystathionine beta-synthase: N186_00700.

Modules complete in this genome
Methionine degradation (M00035)
